Salmonella_consensus_build_1 - 99287 (wbryant/incognito): Oxidative Phosphorylation
Organism: Salmonella enterica subsp. enterica serovar Typhimurium str. LT2
56 reactions and 106 genes.

reaction | equation | compartment | EC | gene rule | PMID
ATP synthase four protons for one ATP  periplasm | 4 H [periplasm] + ADP [cytosol] + Phosphate [cytosol] <-> H2O [cytosol] + ATP [cytosol] + 3 H [cytosol] | several | 3.6.3.14 | ((atpF [STM3869] and atpE [STM3870] and atpB [STM3871]) and (atpC [STM3864] and atpD [STM3865] and atpG [STM3866] and atpA [STM3867] and atpH [STM3868])) or ((atpF [STM3869] and atpE [STM3870] and atpB [STM3871]) and (atpC [STM3864] and atpD [STM3865] and atpG [STM3866] and atpA [STM3867] and atpH [STM3868]) and atpI [STM3872]) | -
gamma butyrobetainyl CoA carnitine CoA transferase | L-Carnitine + gamma-butyrobetainyl-CoA <-> gamma-butyrobetaine + L-Carnitinyl-CoA | cytosol | 2.8.3.21 | caiB [STM0072] | -
carnitine CoA racemase | L-Carnitinyl-CoA <-> D-carnitinyl-CoA | cytosol | 5.1.1 | caiD [STM0070] | -
crotonobetainyl CoA carnitine CoA transferase | L-Carnitine + crotonobetainyl-CoA <-> L-Carnitinyl-CoA + crotonobetaine | cytosol | 2.8.3.21 | caiB [STM0072] | -
Carnityl CoA dehydratse | L-Carnitinyl-CoA <-> H2O + crotonobetainyl-CoA | cytosol | 4.2.1.149 | caiD [STM0070] | -
Crotonobetaine CoA Ligase | ATP + Coenzyme-A + crotonobetaine -> ADP + Phosphate + crotonobetainyl-CoA | cytosol | - | caiC [STM0071] | -
Carnitine CoA Ligase | ATP + Coenzyme-A + L-Carnitine -> ADP + Phosphate + L-Carnitinyl-CoA | cytosol | - | caiC [STM0071] | -
D Carnitine CoA Ligase | ATP + Coenzyme-A + D-Carnitine -> ADP + Phosphate + D-carnitinyl-CoA | cytosol | - | caiC [STM0071] | -
cytochrome oxidase bo3 ubiquinol 8 4 protons  periplasm | 4 H [cytosol] + Ubiquinol-8 [cytosol] + 0.5 O2 [cytosol] -> H2O [cytosol] + Ubiquinone-8 [cytosol] + 4 H [periplasm] | several | - | cyoD [STM0440] and cyoC [STM0441] and cyoB [STM0442] and cyoA [STM0443] | -
formate dehydrogenase quinone 8  periplasm | 2 H [cytosol] + Ubiquinone-8 [cytosol] + Formate [periplasm] -> H [periplasm] + CO2 [periplasm] + Ubiquinol-8 [cytosol] | several | - | (fdoI [STM4035] and fdoH [STM4036] and fdoG [STM4037]) or (fdnG [STM1570] and fdnH [STM1569] and fdnI [STM1568]) | -
glycerol 3 phosphate dehydrogenase ubiquinone 8 | Ubiquinone-8 + Glycerol-3-phosphate -> Ubiquinol-8 + Dihydroxyacetone-phosphate | cytosol | - | (glpA [STM2284] and glpB [STM2285] and glpC [STM2286]) or glpD [STM3526] | -
Glucose dehydrogenase ubiquinone 8 as acceptor  periplasm | H2O [periplasm] + Ubiquinone-8 [cytosol] + D-Glucose [periplasm] -> H [periplasm] + Ubiquinol-8 [cytosol] + D-Gluconate [periplasm] | several | - | yliI [STM0861] or gcd [STM0169] | -
D lactate dehydrogenase | D-Lactate + Ubiquinone-8 -> Pyruvate + Ubiquinol-8 | cytosol | - | dld [STM2167] | -
pyruvate oxidase | H2O + Pyruvate + Ubiquinone-8 -> CO2 + Acetate + Ubiquinol-8 | cytosol | - | poxB [STM0935] | -
L Lactate dehydrogenase ubiquinone | Ubiquinone-8 + L-Lactate -> Pyruvate + Ubiquinol-8 | cytosol | 1.1.2.3 | lldD [STM3694] | -
Nitrate reductase Ubiquinol 8  periplasm | 2 H [cytosol] + Ubiquinol-8 [cytosol] + Nitrate [cytosol] -> H2O [cytosol] + Ubiquinone-8 [cytosol] + Nitrite [cytosol] + 2 H [periplasm] | several | - | (narV [STM1580] and narW [STM1579] and narY [STM1578] and narZ [STM1577]) or (narG [STM1764] and narH [STM1763] and narJ [STM1762] and narI [STM1761]) | -
nitrite Reductase NADH | 5 H + 3 Nicotinamide-adenine-dinucleotide--reduced + Nitrite -> Ammonium + 2 H2O + 3 Nicotinamide-adenine-dinucleotide | cytosol | 1.7.1.15, 1.7.1.4 | nirB [STM3474] and nirD [STM3475] | -
NAD transhydrogenase | Nicotinamide-adenine-dinucleotide + Nicotinamide-adenine-dinucleotide-phosphate--reduced -> Nicotinamide-adenine-dinucleotide--reduced + Nicotinamide-adenine-dinucleotide-phosphate | cytosol | 1.6.1.1, 1.6.1.2, 1.6.1.3 | udhA [STM4126] or (pntB [STM1480] and pntA [STM1479]) | -
NADH dehydrogenase menaquinone 8 0 protons | H + Nicotinamide-adenine-dinucleotide--reduced + Menaquinone-8 -> Nicotinamide-adenine-dinucleotide + Menaquinol-8 | cytosol | - | ndh [STM1211] | -
Nitrate reductase Menaquinol 8  periplasm | 2 H [cytosol] + Menaquinol-8 [cytosol] + Nitrate [cytosol] -> H2O [cytosol] + Menaquinone-8 [cytosol] + Nitrite [cytosol] + 2 H [periplasm] | several | - | (narV [STM1580] and narW [STM1579] and narY [STM1578] and narZ [STM1577]) or (narG [STM1764] and narH [STM1763] and narJ [STM1762] and narI [STM1761]) | -
Formate Dehydrogenase menaquinone 8  periplasm | 2 H [cytosol] + Menaquinone-8 [cytosol] + Formate [periplasm] -> H [periplasm] + Menaquinol-8 [cytosol] + CO2 [periplasm] | several | - | (fdnG [STM1570] and fdnH [STM1569] and fdnI [STM1568]) or (fdoI [STM4035] and fdoH [STM4036] and fdoG [STM4037]) | -
quinol monooxygenase menaquinol 8 | 2 O2 + Menaquinol-8 -> Menaquinone-8 + 2 H + 2 Superoxide-anion | cytosol | - | ygiN [STM3180] | -
glycerol 3 phosphate dehydrogenase menaquinone 8 | Menaquinone-8 + Glycerol-3-phosphate -> Menaquinol-8 + Dihydroxyacetone-phosphate | cytosol | - | glpA [STM2284] and glpB [STM2285] and glpC [STM2286] | -
Trimethylamine N oxide reductase menaquinol 8  periplasm | H [periplasm] + Menaquinol-8 [cytosol] + Trimethylamine-N-oxide [periplasm] -> H2O [periplasm] + Menaquinone-8 [cytosol] + trimethylamine [periplasm] | several | - | torC [STM3823] and torA [STM3822] | -
L Lactate dehydrogenase menaquinone | Menaquinone-8 + L-Lactate -> Pyruvate + Menaquinol-8 | cytosol | 1.1.2.3 | lldD [STM3694] | -
cytochrome oxidase bd menaquinol 8 2 protons  periplasm | 2 H [cytosol] + Menaquinol-8 [cytosol] + 0.5 O2 [cytosol] -> H2O [cytosol] + Menaquinone-8 [cytosol] + 2 H [periplasm] | several | - | STM1792 and STM1793 | -
NADH dehydrogenase menaquinone 8 3 protons  periplasm | 4 H [cytosol] + Nicotinamide-adenine-dinucleotide--reduced [cytosol] + Menaquinone-8 [cytosol] -> Nicotinamide-adenine-dinucleotide [cytosol] + Menaquinol-8 [cytosol] + 3 H [periplasm] | several | 1.6.5.3 | nuoN [STM2316.S] and nuoM [STM2317] and nuoL [STM2318] and nuoK [STM2319] and nuoJ [STM2320] and nuoI [STM2321] and nuoH [STM2322] and nuoG [STM2323.S] and nuoF [STM2324] and nuoE [STM2325] and nuoC [STM2326] and nuoB [STM2327] and nuoA [STM2328] | -
Tetrathionate Dehydrogenase menaquinone 8  periplasm | Menaquinol-8 [cytosol] + Tetrathionate [periplasm] -> Menaquinone-8 [cytosol] + 2 H [periplasm] + 2 Thiosulfate [periplasm] | several | - | ttrA [STM1383] and ttrB [STM1385] and ttrC [STM1384] | -
NADPH Quinone Reductase Menaquinone 8 | H + Nicotinamide-adenine-dinucleotide-phosphate--reduced + Menaquinone-8 -> Nicotinamide-adenine-dinucleotide-phosphate + Menaquinol-8 | cytosol | - | mdaB [STM3179] | -
Thiosulfate Dehydrogenase menaquinone 8  periplasm | 2 H [periplasm] + Menaquinol-8 [cytosol] + Thiosulfate [periplasm] -> Menaquinone-8 [cytosol] + Sulfite [periplasm] + Hydrogen-sulfide [periplasm] + 2 H [cytosol] | several | - | phsA [STM2065] and phsB [STM2064] and phsC [STM2063] | -
Hydrogenase menaquinone8 2 protons  periplasm | 2 H [cytosol] + Menaquinone-8 [cytosol] + H2 [cytosol] -> Menaquinol-8 [cytosol] + 2 H [periplasm] | several | - | (STM1786 and STM1787 and STM1788) or (hybC [STM3147] and hypO [STM3150]) or (STM1538 and STM1539) | -
Dimethyl sulfoxide reductase Menaquinol 8 | Menaquinol-8 [cytosol] + Dimethyl-sulfoxide [periplasm] -> H2O [periplasm] + Menaquinone-8 [cytosol] + Dimethyl-sulfide [periplasm] | several | - | (STM1499 and STM1498 and STM1497 and STM1496) or (dmsA [STM0964] and dmsB [STM0965] and dmsC [STM0966]) or (STM4305 [STM4305.S] and STM4306 and STM4307) or (STM2528 and STM2530 and STM2529) | -
Trithionate Reductase | Menaquinol-8 [cytosol] + Trithionate [periplasm] -> Menaquinone-8 [cytosol] + Thiosulfate [periplasm] + Sulfite [periplasm] + 4 H [cytosol] | several | - | ttrA [STM1383] and ttrC [STM1384] and ttrB [STM1385] | -
Thiosulfate Dehydrogenase Demethylmenaquinol 8  periplasm | 2 H [periplasm] + 2-Demethylmenaquinol-8 [cytosol] + Thiosulfate [periplasm] -> Sulfite [periplasm] + 2-Demethylmenaquinone-8 [cytosol] + Hydrogen-sulfide [periplasm] + 2 H [cytosol] | several | - | phsA [STM2065] and phsB [STM2064] and phsC [STM2063] | -
glycerol 3 phosphate dehydrogenase demethylmenaquinone 8 | 2-Demethylmenaquinone-8 + Glycerol-3-phosphate -> 2-Demethylmenaquinol-8 + Dihydroxyacetone-phosphate | cytosol | 1.1.99.5 | glpA [STM2284] and glpB [STM2285] and glpC [STM2286] | -
Trimethylamine N oxide reductase demethylmenaquinol 8  periplasm | H [periplasm] + 2-Demethylmenaquinol-8 [cytosol] + Trimethylamine-N-oxide [periplasm] -> H2O [periplasm] + 2-Demethylmenaquinone-8 [cytosol] + trimethylamine [periplasm] | several | - | torC [STM3823] and torA [STM3822] | -
NADH dehydrogenase demethylmenaquinone 8 3 protons  periplasm | 4 H [cytosol] + Nicotinamide-adenine-dinucleotide--reduced [cytosol] + 2-Demethylmenaquinone-8 [cytosol] -> Nicotinamide-adenine-dinucleotide [cytosol] + 2-Demethylmenaquinol-8 [cytosol] + 3 H [periplasm] | several | 1.6.5.3 | nuoN [STM2316.S] and nuoM [STM2317] and nuoL [STM2318] and nuoK [STM2319] and nuoJ [STM2320] and nuoI [STM2321] and nuoH [STM2322] and nuoG [STM2323.S] and nuoF [STM2324] and nuoE [STM2325] and nuoC [STM2326] and nuoB [STM2327] and nuoA [STM2328] | -
Tetrathionate Dehydrogenase Demethylmenaquinol 8 periplasm | 2-Demethylmenaquinol-8 [cytosol] + Tetrathionate [periplasm] -> 2-Demethylmenaquinone-8 [cytosol] + 2 H [periplasm] + 2 Thiosulfate [periplasm] | several | - | ttrA [STM1383] and ttrB [STM1385] and ttrC [STM1384] | -
NADH dehydrogenase demethylmenaquinone 8 0 protons | H + Nicotinamide-adenine-dinucleotide--reduced + 2-Demethylmenaquinone-8 -> Nicotinamide-adenine-dinucleotide + 2-Demethylmenaquinol-8 | cytosol | - | ndh [STM1211] | -
Dimethyl sulfoxide reductase Demethylmenaquinol 8 | 2-Demethylmenaquinol-8 [cytosol] + Dimethyl-sulfoxide [periplasm] -> H2O [periplasm] + Dimethyl-sulfide [periplasm] + 2-Demethylmenaquinone-8 [cytosol] | several | - | (dmsA [STM0964] and dmsB [STM0965] and dmsC [STM0966]) or (STM4305 [STM4305.S] and STM4306 and STM4307) or (STM2528 and STM2530 and STM2529) | -
NADPH Quinone Reductase 2 Demethylmenaquinone 8 | H + Nicotinamide-adenine-dinucleotide-phosphate--reduced + 2-Demethylmenaquinone-8 -> Nicotinamide-adenine-dinucleotide-phosphate + 2-Demethylmenaquinol-8 | cytosol | - | mdaB [STM3179] | -
NAD P transhydrogenase periplasm | 2 H [periplasm] + Nicotinamide-adenine-dinucleotide--reduced [cytosol] + Nicotinamide-adenine-dinucleotide-phosphate [cytosol] -> Nicotinamide-adenine-dinucleotide [cytosol] + Nicotinamide-adenine-dinucleotide-phosphate--reduced [cytosol] + 2 H [cytosol] | several | 1.6.1.1 | pntB [STM1480] and pntA [STM1479] | -
NADPH Quinone Reductase Ubiquinone 8 | H + Nicotinamide-adenine-dinucleotide-phosphate--reduced + Ubiquinone-8 -> Nicotinamide-adenine-dinucleotide-phosphate + Ubiquinol-8 | cytosol | - | mdaB [STM3179] | -
thioredoxin reductase NADPH | H + Nicotinamide-adenine-dinucleotide-phosphate--reduced + Oxidized-thioredoxin -> Nicotinamide-adenine-dinucleotide-phosphate + Reduced-thioredoxin | cytosol | 1.6.4.5, 1.8.1.9 | (trxA [STM3915] and (trxB [STM0958] and trxB [STM0958])) or trxC [STM2649] | -
Hydrogenase Demethylmenaquinone 8 2 protons  periplasm | 2 H [cytosol] + H2 [cytosol] + 2-Demethylmenaquinone-8 [cytosol] -> 2-Demethylmenaquinol-8 [cytosol] + 2 H [periplasm] | several | 1.18.99.1 | (STM1786 and STM1787 and STM1788) or (hybC [STM3147] and hypO [STM3150]) or (STM1538 and STM1539) | -
Thiosulfate Dehydrogenase ubiquinone 8  periplasm | 2 H [periplasm] + Ubiquinol-8 [cytosol] + Thiosulfate [periplasm] -> Ubiquinone-8 [cytosol] + Sulfite [periplasm] + Hydrogen-sulfide [periplasm] + 2 H [cytosol] | several | - | phsA [STM2065] and phsB [STM2064] and phsC [STM2063] | -
NADH dehydrogenase ubiquinone 8 3 protons  periplasm | 4 H [cytosol] + Nicotinamide-adenine-dinucleotide--reduced [cytosol] + Ubiquinone-8 [cytosol] -> Nicotinamide-adenine-dinucleotide [cytosol] + Ubiquinol-8 [cytosol] + 3 H [periplasm] | several | 1.6.5.3 | nuoN [STM2316.S] and nuoM [STM2317] and nuoL [STM2318] and nuoK [STM2319] and nuoJ [STM2320] and nuoI [STM2321] and nuoH [STM2322] and nuoG [STM2323.S] and nuoF [STM2324] and nuoE [STM2325] and nuoC [STM2326] and nuoB [STM2327] and nuoA [STM2328] | -
NADH dehydrogenase ubiquinone 8 | H + Nicotinamide-adenine-dinucleotide--reduced + Ubiquinone-8 -> Nicotinamide-adenine-dinucleotide + Ubiquinol-8 | cytosol | - | ndh [STM1211] | -
polyphosphate kinase | ATP + Diphosphate <-> ADP + Inorganic-triphosphate | cytosol | - | ppk [STM2501] | -
polyphosphate kinase | Phosphate + ATP -> ADP + Diphosphate | cytosol | - | ppk [STM2501] | -
quinol monooxygenase Ubiquinol 8 | 2 O2 + Ubiquinol-8 -> Ubiquinone-8 + 2 H + 2 Superoxide-anion | cytosol | - | ygiN [STM3180] | -
succinate dehydrogenase irreversible | Ubiquinone-8 + Succinate -> Fumarate + Ubiquinol-8 | cytosol | - | sdhC [STM0732] and sdhD [STM0733] and sdhA [STM0734] and sdhB [STM0735] | -
cytochrome oxidase bd ubiquinol 8 2 protons  periplasm | 2 H [cytosol] + Ubiquinol-8 [cytosol] + 0.5 O2 [cytosol] -> H2O [cytosol] + Ubiquinone-8 [cytosol] + 2 H [periplasm] | several | - | (STM1792 and STM1793) or (cydA [STM0740] and cydB [STM0741]) | -
Tetrathionate Dehydrogenase ubiquinone 8  periplasm | Ubiquinol-8 [cytosol] + Tetrathionate [periplasm] -> Ubiquinone-8 [cytosol] + 2 H [periplasm] + 2 Thiosulfate [periplasm] | several | - | ttrA [STM1383] and ttrB [STM1385] and ttrC [STM1384] | -
hydrogenase ubiquinone 8 2 protons  periplasm | 2 H [cytosol] + Ubiquinone-8 [cytosol] + H2 [cytosol] -> Ubiquinol-8 [cytosol] + 2 H [periplasm] | several | - | (STM1786 and STM1787 and STM1788) or (hybC [STM3147] and hypO [STM3150]) or (hycG [STM2847] and hycF [STM2848] and hycE [STM2849] and hycD [STM2850] and hycC [STM2851] and hycB [STM2852]) or (STM1538 and STM1539) | -
Trithionate Reductase | Ubiquinol-8 [cytosol] + Trithionate [extracellular] -> Ubiquinone-8 [cytosol] + Sulfite [extracellular] + Thiosulfate [extracellular] + 4 H [cytosol] | several | - | ttrA [STM1383] and ttrC [STM1384] and ttrB [STM1385] | -